Isoquinoline alkaloid biosynthesis in an organism or community that the file does not name
Subsystem of Shewanella_SEED_model (YongNie-PKU/GSMM-models), a genome-scale metabolic model of an organism or community that the file does not name. It holds 3 reactions and 1 gene.
The model file names no subsystems; reactions are grouped by the subsystem or pathway that their identifiers have in BiGG, VMH, KEGG or MetaCyc, so a group may be only a fragment of its pathway.

1. (S)-Tetrahydrocolumbamine:oxigen oxidoreductase (rxn02642_c0), EC 1.3.3.8
   2 O2 + H+ + Isocorypalmine <=> 2 H2O2 + Columbamine  (cytosol_0)
   Genes: AAN55622.1

2. tetrahydropalmatine:oxygen oxidoreductase (rxn13952_c0), EC 1.3.3.8
   2 O2 + H+ + Tetrahydropalmatine <=> 2 H2O2 + Palmatine  (cytosol_0)
   Genes: AAN55622.1

3. (S)-Tetrahydroberberine:oxigen oxidoreductase (rxn02067_c0), EC 1.3.3.8
   2 O2 + H+ + (S)-Canadine <=> 2 H2O2 + Berberine  (cytosol_0)
   Genes: AAN55622.1